Transport, extracellular in Homo sapiens (part 9 of 16)
Subsystem of recon3d_qflux_pre190612 (kemplab/FBA-pipeline), a genome-scale metabolic model of Homo sapiens. It holds 2851 reactions and 317 genes.

reaction | equation | compartment | EC | gene rule | PMID
Resistance-Nodulation-Cell Division (Rnd) Tcdb:2.A.60.1.5 | Bicarbonate [cytosol] + S-Glutathionyl-Ethacrynic-Acid [cytosol] + Prostaglandin-B2 [extracellular space] -> Bicarbonate [extracellular space] + S-Glutathionyl-Ethacrynic-Acid [extracellular space] + Prostaglandin-B2 [cytosol] | several | - | SLCO1B1 | -
Resistance-Nodulation-Cell Division (Rnd) Tcdb:2.A.60.1.5 | Bicarbonate [cytosol] + S-Glutathionyl-Ethacrynic-Acid [cytosol] + Prostaglandin-C1 [extracellular space] -> Bicarbonate [extracellular space] + S-Glutathionyl-Ethacrynic-Acid [extracellular space] + Prostaglandin-C1 [cytosol] | several | - | SLCO1B1 | -
Resistance-Nodulation-Cell Division (Rnd) Tcdb:2.A.60.1.5 | Bicarbonate [cytosol] + S-Glutathionyl-Ethacrynic-Acid [cytosol] + Prostaglandin-C2 [extracellular space] -> Bicarbonate [extracellular space] + S-Glutathionyl-Ethacrynic-Acid [extracellular space] + Prostaglandin-C2 [cytosol] | several | - | SLCO1B1 | -
Resistance-Nodulation-Cell Division (Rnd) Tcdb:2.A.60.1.5 | Bicarbonate [cytosol] + S-Glutathionyl-Ethacrynic-Acid [cytosol] + Prostaglandin-D1 [extracellular space] -> Bicarbonate [extracellular space] + S-Glutathionyl-Ethacrynic-Acid [extracellular space] + Prostaglandin-D1 [cytosol] | several | - | SLCO1B1 | -
Resistance-Nodulation-Cell Division (Rnd) Tcdb:2.A.60.1.5 | Bicarbonate [cytosol] + Prostaglandin D2 [extracellular space] + S-Glutathionyl-Ethacrynic-Acid [cytosol] -> Bicarbonate [extracellular space] + Prostaglandin D2 [cytosol] + S-Glutathionyl-Ethacrynic-Acid [extracellular space] | several | - | SLCO1B1 | -
Resistance-Nodulation-Cell Division (Rnd) Tcdb:2.A.60.1.5 | Bicarbonate [cytosol] + S-Glutathionyl-Ethacrynic-Acid [cytosol] + Prostaglandin-D3 [extracellular space] -> Bicarbonate [extracellular space] + S-Glutathionyl-Ethacrynic-Acid [extracellular space] + Prostaglandin-D3 [cytosol] | several | - | SLCO1B1 | -
Resistance-Nodulation-Cell Division (Rnd) Tcdb:2.A.60.1.5 | Bicarbonate [cytosol] + S-Glutathionyl-Ethacrynic-Acid [cytosol] + Prostaglandin-F1Alpha [extracellular space] -> Bicarbonate [extracellular space] + S-Glutathionyl-Ethacrynic-Acid [extracellular space] + Prostaglandin-F1Alpha [cytosol] | several | - | SLCO1B1 | -
Resistance-Nodulation-Cell Division (Rnd) Tcdb:2.A.60.1.5 | Bicarbonate [cytosol] + Prostaglandin F2Alpha [extracellular space] + S-Glutathionyl-Ethacrynic-Acid [cytosol] -> Bicarbonate [extracellular space] + Prostaglandin F2Alpha [cytosol] + S-Glutathionyl-Ethacrynic-Acid [extracellular space] | several | - | SLCO1B1 | -
Resistance-Nodulation-Cell Division (Rnd) Tcdb:2.A.60.1.5 | Bicarbonate [cytosol] + S-Glutathionyl-Ethacrynic-Acid [cytosol] + Prostaglandin-F2Beta [extracellular space] -> Bicarbonate [extracellular space] + S-Glutathionyl-Ethacrynic-Acid [extracellular space] + Prostaglandin-F2Beta [cytosol] | several | - | SLCO1B1 | -
Resistance-Nodulation-Cell Division (Rnd) Tcdb:2.A.60.1.5 | Bicarbonate [cytosol] + S-Glutathionyl-Ethacrynic-Acid [cytosol] + Prostaglandin-G2 [extracellular space] -> Bicarbonate [extracellular space] + S-Glutathionyl-Ethacrynic-Acid [extracellular space] + Prostaglandin-G2 [cytosol] | several | - | SLCO1B1 | -
Resistance-Nodulation-Cell Division (Rnd) Tcdb:2.A.60.1.5 | Bicarbonate [cytosol] + Prostaglandin H2 [extracellular space] + S-Glutathionyl-Ethacrynic-Acid [cytosol] -> Bicarbonate [extracellular space] + Prostaglandin H2 [cytosol] + S-Glutathionyl-Ethacrynic-Acid [extracellular space] | several | - | SLCO1B1 | -
Resistance-Nodulation-Cell Division (Rnd) Tcdb:2.A.60.1.5 | Bicarbonate [cytosol] + Prostaglandin I2 [extracellular space] + S-Glutathionyl-Ethacrynic-Acid [cytosol] -> Bicarbonate [extracellular space] + Prostaglandin I2 [cytosol] + S-Glutathionyl-Ethacrynic-Acid [extracellular space] | several | - | SLCO1B1 | -
Resistance-Nodulation-Cell Division (Rnd) Tcdb:2.A.60.1.5 | Bicarbonate [cytosol] + Mono(Glucosyluronic Acid)Bilirubin [extracellular space] + 1-(S-Glutathionyl)-2,4-Dinitrobenzene [cytosol] -> Bicarbonate [extracellular space] + Mono(Glucosyluronic Acid)Bilirubin [cytosol] + 1-(S-Glutathionyl)-2,4-Dinitrobenzene [extracellular space] | several | - | SLCO1B1 | -
Resistance-Nodulation-Cell Division (Rnd) Tcdb:2.A.60.1.5 | Bicarbonate [cytosol] + Leukotriene D4 [extracellular space] + 1-(S-Glutathionyl)-2,4-Dinitrobenzene [cytosol] -> Bicarbonate [extracellular space] + Leukotriene D4 [cytosol] + 1-(S-Glutathionyl)-2,4-Dinitrobenzene [extracellular space] | several | - | SLCO1B1 | -
Resistance-Nodulation-Cell Division (Rnd) Tcdb:2.A.60.1.5 | Bicarbonate [cytosol] + 1-(S-Glutathionyl)-2,4-Dinitrobenzene [cytosol] + 9S,11,15S-Trihydroxy-Thromboxa-5Z,13E-Dien-1-Oic Acid [extracellular space] -> Bicarbonate [extracellular space] + 1-(S-Glutathionyl)-2,4-Dinitrobenzene [extracellular space] + 9S,11,15S-Trihydroxy-Thromboxa-5Z,13E-Dien-1-Oic Acid [cytosol] | several | - | SLCO1B1 | -
Resistance-Nodulation-Cell Division (Rnd) Tcdb:2.A.60.1.5 | Bicarbonate [cytosol] + Leukotriene A4 [extracellular space] + 1-(S-Glutathionyl)-2,4-Dinitrobenzene [cytosol] -> Bicarbonate [extracellular space] + Leukotriene A4 [cytosol] + 1-(S-Glutathionyl)-2,4-Dinitrobenzene [extracellular space] | several | - | SLCO1B1 | -
Resistance-Nodulation-Cell Division (Rnd) Tcdb:2.A.60.1.5 | Bicarbonate [cytosol] + Leukotriene B4 [extracellular space] + 1-(S-Glutathionyl)-2,4-Dinitrobenzene [cytosol] -> Bicarbonate [extracellular space] + Leukotriene B4 [cytosol] + 1-(S-Glutathionyl)-2,4-Dinitrobenzene [extracellular space] | several | - | SLCO1B1 | -
Resistance-Nodulation-Cell Division (Rnd) Tcdb:2.A.60.1.5 | Bicarbonate [cytosol] + Leukotriene E4 [extracellular space] + 1-(S-Glutathionyl)-2,4-Dinitrobenzene [cytosol] -> Bicarbonate [extracellular space] + Leukotriene E4 [cytosol] + 1-(S-Glutathionyl)-2,4-Dinitrobenzene [extracellular space] | several | - | SLCO1B1 | -
Resistance-Nodulation-Cell Division (Rnd) Tcdb:2.A.60.1.5 | Bicarbonate [cytosol] + Leukotriene F4 [extracellular space] + 1-(S-Glutathionyl)-2,4-Dinitrobenzene [cytosol] -> Bicarbonate [extracellular space] + Leukotriene F4 [cytosol] + 1-(S-Glutathionyl)-2,4-Dinitrobenzene [extracellular space] | several | - | SLCO1B1 | -
Resistance-Nodulation-Cell Division (Rnd) Tcdb:2.A.60.1.5 | Bicarbonate [cytosol] + 1-(S-Glutathionyl)-2,4-Dinitrobenzene [cytosol] + Prostaglandin-A1 [extracellular space] -> Bicarbonate [extracellular space] + 1-(S-Glutathionyl)-2,4-Dinitrobenzene [extracellular space] + Prostaglandin-A1 [cytosol] | several | - | SLCO1B1 | -
Resistance-Nodulation-Cell Division (Rnd) Tcdb:2.A.60.1.5 | Bicarbonate [cytosol] + 1-(S-Glutathionyl)-2,4-Dinitrobenzene [cytosol] + Prostaglandin-B1 [extracellular space] -> Bicarbonate [extracellular space] + 1-(S-Glutathionyl)-2,4-Dinitrobenzene [extracellular space] + Prostaglandin-B1 [cytosol] | several | - | SLCO1B1 | -
Resistance-Nodulation-Cell Division (Rnd) Tcdb:2.A.60.1.5 | Bicarbonate [cytosol] + 1-(S-Glutathionyl)-2,4-Dinitrobenzene [cytosol] + Prostaglandin-B2 [extracellular space] -> Bicarbonate [extracellular space] + 1-(S-Glutathionyl)-2,4-Dinitrobenzene [extracellular space] + Prostaglandin-B2 [cytosol] | several | - | SLCO1B1 | -
Resistance-Nodulation-Cell Division (Rnd) Tcdb:2.A.60.1.5 | Bicarbonate [cytosol] + 1-(S-Glutathionyl)-2,4-Dinitrobenzene [cytosol] + Prostaglandin-C1 [extracellular space] -> Bicarbonate [extracellular space] + 1-(S-Glutathionyl)-2,4-Dinitrobenzene [extracellular space] + Prostaglandin-C1 [cytosol] | several | - | SLCO1B1 | -
Resistance-Nodulation-Cell Division (Rnd) Tcdb:2.A.60.1.5 | Bicarbonate [cytosol] + 1-(S-Glutathionyl)-2,4-Dinitrobenzene [cytosol] + Prostaglandin-C2 [extracellular space] -> Bicarbonate [extracellular space] + 1-(S-Glutathionyl)-2,4-Dinitrobenzene [extracellular space] + Prostaglandin-C2 [cytosol] | several | - | SLCO1B1 | -
Resistance-Nodulation-Cell Division (Rnd) Tcdb:2.A.60.1.5 | Bicarbonate [cytosol] + 1-(S-Glutathionyl)-2,4-Dinitrobenzene [cytosol] + Prostaglandin-D1 [extracellular space] -> Bicarbonate [extracellular space] + 1-(S-Glutathionyl)-2,4-Dinitrobenzene [extracellular space] + Prostaglandin-D1 [cytosol] | several | - | SLCO1B1 | -
Resistance-Nodulation-Cell Division (Rnd) Tcdb:2.A.60.1.5 | Bicarbonate [cytosol] + Prostaglandin D2 [extracellular space] + 1-(S-Glutathionyl)-2,4-Dinitrobenzene [cytosol] -> Bicarbonate [extracellular space] + Prostaglandin D2 [cytosol] + 1-(S-Glutathionyl)-2,4-Dinitrobenzene [extracellular space] | several | - | SLCO1B1 | -
Resistance-Nodulation-Cell Division (Rnd) Tcdb:2.A.60.1.5 | Bicarbonate [cytosol] + 1-(S-Glutathionyl)-2,4-Dinitrobenzene [cytosol] + Prostaglandin-D3 [extracellular space] -> Bicarbonate [extracellular space] + 1-(S-Glutathionyl)-2,4-Dinitrobenzene [extracellular space] + Prostaglandin-D3 [cytosol] | several | - | SLCO1B1 | -
Resistance-Nodulation-Cell Division (Rnd) Tcdb:2.A.60.1.5 | Bicarbonate [cytosol] + 1-(S-Glutathionyl)-2,4-Dinitrobenzene [cytosol] + Prostaglandin-F1Alpha [extracellular space] -> Bicarbonate [extracellular space] + 1-(S-Glutathionyl)-2,4-Dinitrobenzene [extracellular space] + Prostaglandin-F1Alpha [cytosol] | several | - | SLCO1B1 | -
Resistance-Nodulation-Cell Division (Rnd) Tcdb:2.A.60.1.5 | Bicarbonate [cytosol] + Prostaglandin F2Alpha [extracellular space] + 1-(S-Glutathionyl)-2,4-Dinitrobenzene [cytosol] -> Bicarbonate [extracellular space] + Prostaglandin F2Alpha [cytosol] + 1-(S-Glutathionyl)-2,4-Dinitrobenzene [extracellular space] | several | - | SLCO1B1 | -
Resistance-Nodulation-Cell Division (Rnd) Tcdb:2.A.60.1.5 | Bicarbonate [cytosol] + 1-(S-Glutathionyl)-2,4-Dinitrobenzene [cytosol] + Prostaglandin-F2Beta [extracellular space] -> Bicarbonate [extracellular space] + 1-(S-Glutathionyl)-2,4-Dinitrobenzene [extracellular space] + Prostaglandin-F2Beta [cytosol] | several | - | SLCO1B1 | -
Resistance-Nodulation-Cell Division (Rnd) Tcdb:2.A.60.1.5 | Bicarbonate [cytosol] + 1-(S-Glutathionyl)-2,4-Dinitrobenzene [cytosol] + Prostaglandin-G2 [extracellular space] -> Bicarbonate [extracellular space] + 1-(S-Glutathionyl)-2,4-Dinitrobenzene [extracellular space] + Prostaglandin-G2 [cytosol] | several | - | SLCO1B1 | -
Resistance-Nodulation-Cell Division (Rnd) Tcdb:2.A.60.1.5 | Bicarbonate [cytosol] + Prostaglandin H2 [extracellular space] + 1-(S-Glutathionyl)-2,4-Dinitrobenzene [cytosol] -> Bicarbonate [extracellular space] + Prostaglandin H2 [cytosol] + 1-(S-Glutathionyl)-2,4-Dinitrobenzene [extracellular space] | several | - | SLCO1B1 | -
Resistance-Nodulation-Cell Division (Rnd) Tcdb:2.A.60.1.5 | Bicarbonate [cytosol] + Prostaglandin I2 [extracellular space] + 1-(S-Glutathionyl)-2,4-Dinitrobenzene [cytosol] -> Bicarbonate [extracellular space] + Prostaglandin I2 [cytosol] + 1-(S-Glutathionyl)-2,4-Dinitrobenzene [extracellular space] | several | - | SLCO1B1 | -
Deoxyinosine Transport via Diffusion | Deoxyinosine [extracellular space] <-> Deoxyinosine [cytosol] | several | - | SLC29A2 | -
D-Lactate Transport via Proton Symport | H+ [extracellular space] + (R)-Lactate [extracellular space] <-> H+ [cytosol] + (R)-Lactate [cytosol] | several | - | (SLC16A8) or (SLC16A1) or (SLC16A3) or (SLC16A7) | -
Transport of Demethylated Antipyrine | Demethylated Antipyrine [extracellular space] <-> Demethylated Antipyrine [cytosol] | several | - | - | -
Transport of Dopamine 3-0-Sulfate (Diffusion) | Dopamine 3-O-Sulfate [cytosol] -> Dopamine 3-O-Sulfate [extracellular space] | several | - | - | -
Transport of Deoxyribose  via Diffusion | 2-Deoxy-D-Ribose [extracellular space] <-> 2-Deoxy-D-Ribose [cytosol] | several | - | - | -
Transport of Deoxyuridine via_Diffusion | Deoxyuridine [extracellular space] <-> Deoxyuridine [cytosol] | several | - | SLC29A2 | -
Transport of Aflatoxin B1 Exo-8,9-Epoxide | Aflatoxin B1 Exo-8,9-Epoxide [extracellular space] <-> Aflatoxin B1 Exo-8,9-Epoxide [cytosol] | several | - | - | -
Transport of Hydroxylated Ebastine | Hydroxylated Ebastine [extracellular space] <-> Hydroxylated Ebastine [cytosol] | several | - | - | -
Transport of Ebastine | Ebastine [extracellular space] <-> Ebastine [cytosol] | several | - | - | -
Transport of Estradiol | Estradiol [extracellular space] <-> Estradiol [cytosol] | several | - | - | -
Glucuronidated Compound Transport | H2O [cytosol] + ATP [cytosol] + 16-Glucuronide-Estriol [cytosol] -> H+ [cytosol] + ADP [cytosol] + Orthophosphate [cytosol] + 16-Glucuronide-Estriol [extracellular space] | several | - | ABCC1 | -
ABC Transporter | H2O [cytosol] + ATP [cytosol] + Estrone 3-Glucosiduronic Acid [cytosol] -> H+ [cytosol] + ADP [cytosol] + Orthophosphate [cytosol] + Estrone 3-Glucosiduronic Acid [extracellular space] | several | - | ABCC3 | -
Transport of Iron (Fe2+) | Iron (Fe2+) [extracellular space] -> Iron (Fe2+) [cytosol] | several | - | - | -
Transport of D-Fructose via Uniport | D-Fructose [extracellular space] <-> D-Fructose [cytosol] | several | - | (SLC2A7) or (SLC2A8) or (SLC2A2) or (SLC2A5) or (SLC2A11) | -
D-Fructose Transport via Sodium Symport | Sodium [extracellular space] + D-Fructose [extracellular space] <-> Sodium [cytosol] + D-Fructose [cytosol] | several | - | (SLC5A10) or (SLC5A9) | -
Blood Group Intracellular Transport | Iii3Fuc-Nlc6Cer [extracellular space] <-> Iii3Fuc-Nlc6Cer [cytosol] | several | - | - | -
Blood Group Intracellular Transport | Lea Glycolipid [extracellular space] <-> Lea Glycolipid [cytosol] | several | - | - | -
Blood Group Intracellular Transport | (Gal)2 (GalNac)1 (Glc)1 (GlcNac)1 (LFuc)2 (Cer)1 [extracellular space] <-> (Gal)2 (GalNac)1 (Glc)1 (GlcNac)1 (LFuc)2 (Cer)1 [cytosol] | several | - | - | -
Blood Group Intracellular Transport | Iv3-A-Neuac,Iii3-A-Fuc-Nlc4Cer [extracellular space] <-> Iv3-A-Neuac,Iii3-A-Fuc-Nlc4Cer [cytosol] | several | - | - | -
Blood Group Intracellular Transport | Iv3-A-Neu5Ac,Iii4-A-Fuc-Lc4Cer [extracellular space] <-> Iv3-A-Neu5Ac,Iii4-A-Fuc-Lc4Cer [cytosol] | several | - | - | -
Blood Group Intracellular Transport | Ley Glycolipid [extracellular space] <-> Ley Glycolipid [cytosol] | several | - | - | -
Blood Group Intracellular Transport | V3Fuc,Iii3Fuc-Nlc6Cer [extracellular space] <-> V3Fuc,Iii3Fuc-Nlc6Cer [cytosol] | several | - | - | -
Blood Group Intracellular Transport | Leb Glycolipid [extracellular space] <-> Leb Glycolipid [cytosol] | several | - | - | -
Blood Group Intracellular Transport | Lacto-N-Fucopentaosyl Iii Ceramide [extracellular space] <-> Lacto-N-Fucopentaosyl Iii Ceramide [cytosol] | several | - | - | -
Transport of Fucosyl Galactosylgloboside | Fucosyl Galactosylgloboside [cytosol] <-> Fucosyl Galactosylgloboside [extracellular space] | several | - | - | 8206147
Transport of Gal-GlcNac-Gal Globoside | Gal-GlcNac-Gal Globoside [cytosol] <-> Gal-GlcNac-Gal Globoside [extracellular space] | several | - | - | 8206147
Blood Group Intracellular Transport | (Gal)3 (Glc)1 (GlcNac)1 (LFuc)1 (Cer)1 [extracellular space] <-> (Gal)3 (Glc)1 (GlcNac)1 (LFuc)1 (Cer)1 [cytosol] | several | - | - | -
Blood Group Intracellular Transport | (Gal)6 (Glc)1 (GlcNac)3 (LFuc)2 (Cer)1 [extracellular space] <-> (Gal)6 (Glc)1 (GlcNac)3 (LFuc)2 (Cer)1 [cytosol] | several | - | - | -
Transport of Gal-Gal-Gal-Gal-Gal-Glc-Cer | Gal-Gal-Gal-Gal-Gal-Glc-Cer [cytosol] <-> Gal-Gal-Gal-Gal-Gal-Glc-Cer [extracellular space] | several | - | - | 8206147
Galactose Transport (Uniport) | D-Galactose [extracellular space] <-> D-Galactose [cytosol] | several | - | (SLC2A8) or (SLC2A1) or (SLC2A2) or (SLC2A3) or (SLC2A10) | -
Galactose Transport via Sodium Symport | Sodium [extracellular space] + D-Galactose [extracellular space] <-> Sodium [cytosol] + D-Galactose [cytosol] | several | - | (SLC5A10) or (SLC5A9) or (SLC5A2) | -
D-Galactose Transport via Proton Symport | 2 H+ [extracellular space] + D-Galactose [extracellular space] <-> 2 H+ [cytosol] + D-Galactose [cytosol] | several | - | SLC5A1 | -
Glucosamine Transport (Uniport) | D-Glucosamine [extracellular space] <-> D-Glucosamine [cytosol] | several | - | (SLC2A1) or (SLC2A2) or (SLC2A4) | -
Globoside Transport | Globoside [cytosol] <-> Globoside [extracellular space] | several | - | - | -
Transport of Gd1Beta | Gd1Beta [cytosol] <-> Gd1Beta [extracellular space] | several | - | - | 8206147
Transport of Gd1C | Gd1C [cytosol] <-> Gd1C [extracellular space] | several | - | - | 8206147
Glucose Transport via Membrane Vesicle | D-Glucose [endoplasmic reticulum] -> D-Glucose [extracellular space] | several | - | - | -
Glucose Transport (Uniport) | D-Glucose [extracellular space] <-> D-Glucose [cytosol] | several | - | (SLC2A6) or (SLC2A14) or (SLC2A12) or (SLC2A7) or (SLC2A8) or (SLC2A9) or (SLC2A1) or (SLC2A2) or (SLC2A3) or (SLC2A4) or (SLC2A11) or (SLC2A10) | -
Transport of D-Glucose  via Proton Symport | 2 H+ [extracellular space] + D-Glucose [extracellular space] <-> 2 H+ [cytosol] + D-Glucose [cytosol] | several | - | SLC5A1 | -
Transport of Glucose into the Portal Blood | D-Glucose [cytosol] -> D-Glucose [extracellular space] | several | - | SLC2A2 | 17786952
Transport of D-Glucose from Extracellular Space to Cytosol of Mucosal Cells in Small Intestine | H2O [cytosol] + ATP [cytosol] + 2 Sodium [extracellular space] + D-Glucose [extracellular space] -> H+ [cytosol] + ADP [cytosol] + Orthophosphate [cytosol] + 2 Sodium [cytosol] + D-Glucose [cytosol] | several | - | SLC5A1 | 17468205, 7730974
Glucose Transport via Sodium Symport | Sodium [extracellular space] + D-Glucose [extracellular space] <-> Sodium [cytosol] + D-Glucose [cytosol] | several | - | (SLC5A11) or (SLC5A10) or (SLC5A12) or (SLC5A9) or (SLC5A2) or (SLC5A3) | -
HMR_8884 | 2 Sodium [extracellular space] + D-Glucose [extracellular space] -> 2 Sodium [cytosol] + D-Glucose [cytosol] | several | - | SLC5A1 | -
Secretion of L-Glycerate | (S)-Glycerate [cytosol] -> (S)-Glycerate [extracellular space] | several | - | - | -
Transport of Gp1C Alpha | Gp1C Alpha [cytosol] <-> Gp1C Alpha [extracellular space] | several | - | - | 8206147
Transport of Gp1C | Gp1C [cytosol] <-> Gp1C [extracellular space] | several | - | - | 8206147
Transport of Gq1Balpha | Gq1Balpha [cytosol] <-> Gq1Balpha [extracellular space] | several | - | - | 8206147
Transport of Gq1B | Gq1B [cytosol] <-> Gq1B [extracellular space] | several | - | - | 8206147
Guanosine Faciliated Transport in Cytosol | Guanosine [extracellular space] <-> Guanosine [cytosol] | several | - | (SLC29A1) or (SLC29A2) | -
Guanosine Transport in via Proton Symport Reversible | H+ [extracellular space] + Guanosine [extracellular space] <-> H+ [cytosol] + Guanosine [cytosol] | several | - | SLC28A3 | -
Guanosine Transport in via Sodium Symport | Sodium [extracellular space] + Guanosine [extracellular space] -> Sodium [cytosol] + Guanosine [cytosol] | several | - | (SLC28A3) or (SLC28A2) | -
Transport of Gt1A | Gt1A [cytosol] <-> Gt1A [extracellular space] | several | - | - | 8206147
Hydrogen Peroxide Transport via Diffusion | Hydrogen Peroxide [extracellular space] <-> Hydrogen Peroxide [cytosol] | several | - | - | -
Transport of Xenobiotic | Umbelliferone [extracellular space] <-> Umbelliferone [cytosol] | several | - | - | -
Hydroxylated Estrogen Derivative Transport | 4-Hydroxyestradiol [cytosol] <-> 4-Hydroxyestradiol [extracellular space] | several | - | - | -
Hydroxyphenylacetate Transport via Diffusion | 4-Hydroxyphenylacetate [cytosol] <-> 4-Hydroxyphenylacetate [extracellular space] | several | - | - | -
Heparan Sulfate Transport, Golgi to Extracellular | Heparan Sulfate Proteoglycan [Golgi apparatus] -> Heparan Sulfate Proteoglycan [extracellular space] | several | - | - | -
Transport of Xenobiotic | 6 Alpha Hydroxy Taxol/ 6 Alpha Hydroxy Paclitaxel [extracellular space] <-> 6 Alpha Hydroxy Taxol/ 6 Alpha Hydroxy Paclitaxel [cytosol] | several | - | - | -
Transport of Inosine (Diffusion) | Inosine [extracellular space] <-> Inosine [cytosol] | several | - | (SLC29A1) or (SLC29A2) | -
Inosine Transport in via Proton Symport, Reversible | H+ [extracellular space] + Inosine [extracellular space] <-> H+ [cytosol] + Inosine [cytosol] | several | - | SLC28A3 | -
Transport of Inosine via Sodium Symport | Sodium [extracellular space] + Inosine [extracellular space] -> Sodium [cytosol] + Inosine [cytosol] | several | - | (SLC28A3) or (SLC28A2) | -
Transport of Inositol via Proton Symport | H+ [extracellular space] + Myo-Inositol [extracellular space] <-> H+ [cytosol] + Myo-Inositol [cytosol] | several | - | SLC2A13 | -
Transport of Inositol via Sodium Symport | Sodium [extracellular space] + Myo-Inositol [extracellular space] <-> Sodium [cytosol] + Myo-Inositol [cytosol] | several | - | SLC5A3 | -
Inositol Transport via Sodium Symport | 2 Sodium [extracellular space] + Myo-Inositol [extracellular space] <-> 2 Sodium [cytosol] + Myo-Inositol [cytosol] | several | - | SLC5A11 | -
Keratan Sulfate Ii (Core2) Transport, Golgi to Extracellular | Keratan Sulfate Ii (Core 2-Linked) [Golgi apparatus] -> Keratan Sulfate Ii (Core 2-Linked) [extracellular space] | several | - | - | -
Keratan Sulfate Ii (Core4) Transport, Golgi to Extracellular | Keratan Sulfate Ii (Core 4-Linked) [Golgi apparatus] -> Keratan Sulfate Ii (Core 4-Linked) [extracellular space] | several | - | - | -
Keratan Sulfate I Transport, Golgi to Extracellular | Keratan Sulfate I [Golgi apparatus] -> Keratan Sulfate I [extracellular space] | several | - | - | -
Lactose Transport from Golgi to Extracellular (Via Vesicle) | Lactose [Golgi apparatus] -> Lactose [extracellular space] | several | - | - | -
Transport of Xenobiotic | Limonene [extracellular space] <-> Limonene [cytosol] | several | - | - | -
Transport of Lipoate  via Sodium Symport | H2O [cytosol] + ATP [cytosol] + Sodium [extracellular space] + Lipoate [extracellular space] -> H+ [cytosol] + ADP [cytosol] + Orthophosphate [cytosol] + Sodium [cytosol] + Lipoate [cytosol] | several | - | SLC5A6 | -
Lysophosphatidylcholine Transport | 1-Acyl-Sn-Glycero-3-Phosphocholine [extracellular space] <-> 1-Acyl-Sn-Glycero-3-Phosphocholine [cytosol] | several | - | - | -
Monoacylglycerol 2 Transport | Monoacylglycerol 2 [extracellular space] <-> Monoacylglycerol 2 [cytosol] | several | - | - | -
Maltose Transport (Uniport) | Maltose [extracellular space] <-> Maltose [cytosol] | several | - | SLC2A3 | -
Mannose Transport (Uniport) | D-Mannose [extracellular space] <-> D-Mannose [cytosol] | several | - | (SLC2A1) or (SLC2A2) or (SLC2A3) | -
D-Mannose Transport via Sodium Symport | Sodium [extracellular space] + D-Mannose [extracellular space] <-> Sodium [cytosol] + D-Mannose [cytosol] | several | - | (SLC5A10) or (SLC5A9) | -
Methanol Diffusion | Methanol [extracellular space] <-> Methanol [cytosol] | several | - | - | -
3-Mercaptolactate-Cysteine Disulfide Transport, Extracellular | 3-Mercaptolactate-Cysteine Disulfide [cytosol] -> 3-Mercaptolactate-Cysteine Disulfide [extracellular space] | several | - | - | 6945862
Methylglyoxal Transport (Cytosol to Extracellular) | Methylglyoxal [cytosol] -> Methylglyoxal [extracellular space] | several | - | - | -
N2M2Nmasn Transport, Golgi to Extracellular | N-Acetyl-Beta-D-Glucosaminyl-1,2-Alpha-D-Mannosyl-1,3-(N-Acetyl-Beta-D-Glucosaminyl-1,2-Alpha-D-Mannosyl-1,6)-(N-Acetyl-Beta-D-Glucosaminyl-1,4)-Beta-D-Mannosyl-1,4-N-Acetyl-Beta-D-Glucosaminyl-R [Golgi apparatus] -> N-Acetyl-Beta-D-Glucosaminyl-1,2-Alpha-D-Mannosyl-1,3-(N-Acetyl-Beta-D-Glucosaminyl-1,2-Alpha-D-Mannosyl-1,6)-(N-Acetyl-Beta-D-Glucosaminyl-1,4)-Beta-D-Mannosyl-1,4-N-Acetyl-Beta-D-Glucosaminyl-R [extracellular space] | several | - | - | - Closed in the default model.
Sodium Transport (Uniport) | Sodium [extracellular space] <-> Sodium [cytosol] | several | - | (SLC5A1) or (SLC5A3) or (SLC5A5) | -
Sodium/Ammonium Proton Antiporter | Sodium [cytosol] + Ammonium [extracellular space] <-> Ammonium [cytosol] + Sodium [extracellular space] | several | - | (SLC9A1) or (SLC9A2) or (SLC9A3) | -
Transport of Ammonium ion via Proton Antiport | Ammonium [cytosol] + H+ [extracellular space] <-> H+ [cytosol] + Ammonium [extracellular space] | several | - | (RHBG) or (RHAG) | -
Transport of Xenobiotic | Nifedipine [extracellular space] <-> Nifedipine [cytosol] | several | - | - | -
Transport of Xenobiotic | Naphthalene [extracellular space] <-> Naphthalene [cytosol] | several | - | - | -
Transport of Norepinephrine Sulfate  (Diffusion) | Sulfate Derivative Of Norepinephrine [cytosol] -> Sulfate Derivative Of Norepinephrine [extracellular space] | several | - | - | -
Transport of peroxide Anion via Diffusion, Extracellular | Superoxide [cytosol] <-> Superoxide [extracellular space] | several | - | - | -
Transport of 9-O-Acetylated Gd3 | 9-O-Acetylated Gd3 [cytosol] <-> 9-O-Acetylated Gd3 [extracellular space] | several | - | - | 8206147
Transport of 9-O-Acetylated Gt3 | 9-O-Acetylated Gt3 [cytosol] <-> 9-O-Acetylated Gt3 [extracellular space] | several | - | - | 8206147
Transport of Xenobiotic | Omeprazole [extracellular space] <-> Omeprazole [cytosol] | several | - | - | -
Transport of Xenobiotic | Naphthalene Epoxide [extracellular space] <-> Naphthalene Epoxide [cytosol] | several | - | - | -
Phosphatidylcholine Transporter | H2O [cytosol] + ATP [cytosol] + Phosphatidylcholine [cytosol] -> H+ [cytosol] + ADP [cytosol] + Orthophosphate [cytosol] + Phosphatidylcholine [extracellular space] | several | - | (ABCA1) or (ABCB4) | -
Transport of Xenobiotic | Perillyl Alcohol [extracellular space] <-> Perillyl Alcohol [cytosol] | several | - | - | -
Pheacgln Extracellular Transport via Diffusion | (2S)-4-Carbamoyl-2-(2-Phenylacetamido)Butanoate [cytosol] <-> (2S)-4-Carbamoyl-2-(2-Phenylacetamido)Butanoate [extracellular space] | several | - | - | -
Fatty Acid Transport via Diffusion | Phytanate [extracellular space] <-> Phytanate [cytosol] | several | - | - | -
Progesterone Transport | Progesterone [extracellular space] <-> Progesterone [cytosol] | several | - | - | -
Ribitol Transport via Passive Diffusion | D-Ribitol [cytosol] -> D-Ribitol [extracellular space] | several | - | - | -
Fatty Acid Retinol Efflux | Fatty Acid Retinol [cytosol] -> Fatty Acid Retinol [extracellular space] | several | - | - | -
Fatty Acid Retinol Efflux (9-Cis) | Fatty Acid 9-Cis-Retinol [cytosol] -> Fatty Acid 9-Cis-Retinol [extracellular space] | several | - | - | -
Fatty Acid Retinol Efflux (11-Cis) | Fatty Acid 11-Cis-Retinol [cytosol] -> Fatty Acid 11-Cis-Retinol [extracellular space] | several | - | - | -
Retinoyl Glucuronide Efflux | Retinoyl Glucuronide [cytosol] -> Retinoyl Glucuronide [extracellular space] | several | - | - | -
Ribose Transport via Diffusion | D-Ribose [extracellular space] <-> D-Ribose [cytosol] | several | - | - | -
Ribose Transport in via Proton Symporter | H+ [extracellular space] + D-Ribose [extracellular space] -> H+ [cytosol] + D-Ribose [cytosol] | several | - | - | -
Rtotal2 Transport | R Total 2 Position [extracellular space] <-> R Total 2 Position [cytosol] | several | - | - | -
Rtotal3 Transport | R Total 3 Position [extracellular space] <-> R Total 3 Position [cytosol] | several | - | - | -
Transport of Pa6, Golgi Apparatus | Pa6 [Golgi apparatus] -> Pa6 [extracellular space] | several | - | - | - Closed in the default model.
Transport of Sarcosine | Sarcosine [extracellular space] -> Sarcosine [cytosol] | several | - | - | -
Selenate Transport via Sodium Symport | 3 Sodium [extracellular space] + Selenate [extracellular space] <-> 3 Sodium [cytosol] + Selenate [cytosol] | several | - | SLC13A1 | -
Sphingosylphosphorylcholine Transport (Diffusion) | Sphingosylphosphorylcholine [cytosol] <-> Sphingosylphosphorylcholine [extracellular space] | several | - | - | -
Transport of (2S,3R)-2-Azaniumyl-3-Hydroxyoctadecyl Phosphate | (2S,3R)-2-Azaniumyl-3-Hydroxyoctadecyl Phosphate [cytosol] <-> (2S,3R)-2-Azaniumyl-3-Hydroxyoctadecyl Phosphate [extracellular space] | several | - | - | 15585321
Sphingosine-1-Phosphate Transport | Sphingosine 1-Phosphate [cytosol] <-> Sphingosine 1-Phosphate [extracellular space] | several | - | - | 10751414
Succinate Transport via Sodium Symport | 2 Sodium [extracellular space] + Succinate [extracellular space] <-> 2 Sodium [cytosol] + Succinate [cytosol] | several | - | SLC13A2 | -
D-Tagatose Uptake via Diffusion | D-Tagatose [extracellular space] -> D-Tagatose [cytosol] | several | - | - | -
Transport of Xenobiotic | Paclitaxel [extracellular space] <-> Paclitaxel [cytosol] | several | - | - | -
Thiocyanate Transport via Diffusion (Cytosol to Extracellular) | Thiocyanate [cytosol] -> Thiocyanate [extracellular space] | several | - | - | 6351723
Tetrahydrofolate Transport via Anion Antiport | H2O [cytosol] + 5,6,7,8-Tetrahydrofolate [extracellular space] <-> H2O [extracellular space] + 5,6,7,8-Tetrahydrofolate [cytosol] | several | - | SLC19A1 | -
Thiamine Monophosphate Transport in via Anion Antiport | H2O [cytosol] + Thiamin Monophosphate [extracellular space] <-> H2O [extracellular space] + Thiamin Monophosphate [cytosol] | several | - | SLC19A1 | -
Thiamine Monophosphate Transport (Passive - Red Blood Cell) | Thiamin Monophosphate [extracellular space] <-> Thiamin Monophosphate [cytosol] | several | - | - | -
Thiamine Triphosphate Transport in via Anion Antiport | 3 H2O [extracellular space] + Thiamine-Triphosphate [cytosol] -> 3 H2O [cytosol] + Thiamine-Triphosphate [extracellular space] | several | - | SLC19A1 | -
Thymine Reversible Transport via Faciliated Diffusion | Thymine [extracellular space] <-> Thymine [cytosol] | several | - | SLC29A2 | -
Transport of Xenobiotic | Tolbutamide [extracellular space] <-> Tolbutamide [cytosol] | several | - | - | -
Triiodothyronine Sulfate Transport (Diffusion) | Triiodothyronine Sulfate [cytosol] -> Triiodothyronine Sulfate [extracellular space] | several | - | - | -
Glucuronidated Compound Transport | H2O [cytosol] + ATP [cytosol] + Testosterone 3-Glucosiduronic Acid [cytosol] -> H+ [cytosol] + ADP [cytosol] + Orthophosphate [cytosol] + Testosterone 3-Glucosiduronic Acid [extracellular space] | several | - | ABCC1 | -
Sulfonated Testosterone Transport | Testosterone Sulfate [cytosol] <-> Testosterone Sulfate [extracellular space] | several | - | - | -
Testosterone Transport | Testosterone [extracellular space] <-> Testosterone [cytosol] | several | - | - | -
Thromboxane A2 Transport | Thromboxane A2 [extracellular space] <-> Thromboxane A2 [cytosol] | several | - | - | -
Tyramine O-Sulfate Transport (Diffusion) | Tyramine O-Sulfate [cytosol] -> Tyramine O-Sulfate [extracellular space] | several | - | - | -
Uracil Transport via Faciliated Diffusion | Uracil [extracellular space] <-> Uracil [cytosol] | several | - | SLC29A2 | -
Urea, Water Symport | H2O [extracellular space] + Urea [extracellular space] <-> H2O [cytosol] + Urea [cytosol] | several | - | SLC5A1 | -
Urea Transport via Facilitate Diffusion | Urea [extracellular space] <-> Urea [cytosol] | several | - | (SLC5A1) or (SLC5A5) or (SLC14A1) or (SLC14A2) | -
Uridine Faciliated Transport in Cytosol | Uridine [extracellular space] <-> Uridine [cytosol] | several | - | (SLC29A1) or (SLC29A2) | -
Uridine Transport in via Proton Symport Reversible | H+ [extracellular space] + Uridine [extracellular space] <-> H+ [cytosol] + Uridine [cytosol] | several | - | SLC28A3 | -
Uridine Transport in via Sodium Symport | Sodium [extracellular space] + Uridine [extracellular space] -> Sodium [cytosol] + Uridine [cytosol] | several | - | (SLC28A3) or (SLC28A2) or (SLC28A1) | -
Vitamin D2 Release | Vitamin D2 [cytosol] -> Vitamin D2 [extracellular space] | several | - | - | -
Transport of Xenobiotic | Omega Hydroxy Dodecanoate (N-C12:0) [extracellular space] <-> Omega Hydroxy Dodecanoate (N-C12:0) [cytosol] | several | - | - | -
Transport of Xenobiotic | Omega Hydroxy Hexadecanoate (N-C16:0) [extracellular space] <-> Omega Hydroxy Hexadecanoate (N-C16:0) [cytosol] | several | - | - | -
Omega Hydroxy Testosterone Transport | W Hydroxy Testosterone [cytosol] <-> W Hydroxy Testosterone [extracellular space] | several | - | - | -
Transport of Xenobiotic | Omega Hydroxy Tetradecanoate (N-C14:0) [extracellular space] <-> Omega Hydroxy Tetradecanoate (N-C14:0) [cytosol] | several | - | - | -
Cholesterol Ester Transporter | Cholesterol Ester [extracellular space] <-> Cholesterol Ester [cytosol] | several | - | - | -
24 Trihydroxy Cholesterol Transport | (24S)-7Alpha,24-Dihydroxycholesterol [cytosol] <-> (24S)-7Alpha,24-Dihydroxycholesterol [extracellular space] | several | - | - | -
25 Trihydroxy Cholesterol Transport | 7Alpha,25-Dihydroxycholesterol [cytosol] <-> 7Alpha,25-Dihydroxycholesterol [extracellular space] | several | - | - | -
27 Trihydroxy Cholesterol Transport | 7Alpha,27-Dihydroxycholesterol [cytosol] <-> 7Alpha,27-Dihydroxycholesterol [extracellular space] | several | - | - | -
Xylitol Transport via Passive Diffusion | Xylitol [extracellular space] <-> Xylitol [cytosol] | several | - | - | -
Gamma-Tocopherol (Vit. E) Transport | (+)-Gama-Tocopherol [extracellular space] -> (+)-Gama-Tocopherol [cytosol] | several | - | - | -
Vesicular Transport | Albumin [cytosol] -> Albumin [extracellular space] | several | - | - | -
Vesicular Transport | Albumin [extracellular space] -> Albumin [lysosome] | several | - | - | -
Vesicular Transport | Antichymotrypsin [cytosol] -> Antichymotrypsin [extracellular space] | several | - | - | -
Vesicular Transport | Antichymotrypsin [extracellular space] -> Antichymotrypsin [lysosome] | several | - | - | -
Vesicular Transport | Antitrypsin [cytosol] -> Antitrypsin [extracellular space] | several | - | - | -
Vesicular Transport | Antitrypsin [extracellular space] -> Antitrypsin [lysosome] | several | - | - | -
ATP-Binding Cassette (ABC) Tcdb:3.A.1.208.9 | H2O [endoplasmic reticulum] + ATP [endoplasmic reticulum] + Bis(Beta-Glucosyluronate)Bilirubin [endoplasmic reticulum] -> ADP [endoplasmic reticulum] + Bis(Beta-Glucosyluronate)Bilirubin [extracellular space] + H+ [endoplasmic reticulum] + Orthophosphate [endoplasmic reticulum] | several | - | ABCC3 | -
Facilitated Diffusion | FAD [extracellular space] <-> FAD [cytosol] | several | - | - | -
Diffusion | Pyridoxal 5-Phosphate [extracellular space] <-> Pyridoxal 5-Phosphate [cytosol] | several | - | - | -
Facilitated Diffusion | Uridine-5'-TrIphosphate [cytosol] <-> Uridine-5'-TrIphosphate [extracellular space] | several | - | - | -
ATP-Binding Cassette (ABC) Tcdb:3.A.1.204.5 | H2O [endoplasmic reticulum] + ATP [endoplasmic reticulum] + Cholesterol [endoplasmic reticulum] -> ADP [endoplasmic reticulum] + H+ [endoplasmic reticulum] + Orthophosphate [endoplasmic reticulum] + Cholesterol [extracellular space] | several | - | (ABCG5) and (ABCG8) | -
Vesicular Transport | Cholesterol [extracellular space] <-> Cholesterol [cytosol] | several | - | - | -
Export of Cholesterol | Cholesterol [cytosol] -> Cholesterol [extracellular space] | several | - | - | -
Cholesterol Efflux (ATP Depedent) | H2O [cytosol] + ATP [cytosol] + Cholesterol [cytosol] -> H+ [cytosol] + ADP [cytosol] + Orthophosphate [cytosol] + Cholesterol [extracellular space] | several | - | (ABCA1) or (ABCG5) and (ABCG8) | -
Free Diffusion | Hydrosulfide [cytosol] <-> Hydrosulfide [extracellular space] | several | - | - | -
Resistance-Nodulation-Cell Division (Rnd) Tcdb:2.A.65.1.1 | Sodium [extracellular space] + Bilirubin [extracellular space] -> Sodium [cytosol] + Bilirubin [cytosol] | several | - | CP | -
Vesicular Transport | H2O [peroxisome] + ATP [peroxisome] + Taurocholic acid [peroxisome] -> H+ [peroxisome] + ADP [peroxisome] + Orthophosphate [peroxisome] + Taurocholic acid [extracellular space] | several | - | - | -
Taurocholate Transport via Sodium Symport | 2 Sodium [extracellular space] + Taurocholic acid [extracellular space] -> 2 Sodium [cytosol] + Taurocholic acid [cytosol] | several | - | (SLC10A1) or (SLC10A2) | -
Bile Acid Intracellular Transport | Taurocholic acid [extracellular space] <-> Taurocholic acid [cytosol] | several | - | - | -
ABC Bile Acid Transporter | H2O [cytosol] + ATP [cytosol] + Taurocholic acid [cytosol] -> H+ [cytosol] + ADP [cytosol] + Orthophosphate [cytosol] + Taurocholic acid [extracellular space] | several | - | (ABCC11) or (ABCB11) or (ABCC3) | -
Na (+)Bile Acid Symporter Active Transport | Sodium [extracellular space] + Taurocholic acid [extracellular space] -> Sodium [cytosol] + Taurocholic acid [cytosol] | several | - | SLC10A1 | -
Bile Acid Transport by ABCa8 | H2O [cytosol] + ATP [cytosol] + Taurocholic acid [extracellular space] -> H+ [cytosol] + ADP [cytosol] + Orthophosphate [cytosol] + Taurocholic acid [cytosol] | several | - | ABCA8 | -
Vesicular Transport | H2O [peroxisome] + ATP [peroxisome] + Taurochenodeoxycholate [peroxisome] -> H+ [peroxisome] + ADP [peroxisome] + Orthophosphate [peroxisome] + Taurochenodeoxycholate [extracellular space] | several | - | - | -
Transport Reaction | Xanthurenic Acid [cytosol] <-> Xanthurenic Acid [extracellular space] | several | - | - | -
Vesicular Transport | Fibrinogen [cytosol] -> Fibrinogen [extracellular space] | several | - | - | -
Vesicular Transport | Fibrinogen [extracellular space] -> Fibrinogen [lysosome] | several | - | - | -
Concentrative Nucleoside Transporter (Cnt) Tcdb:2.A.41.2.3 | Sodium [extracellular space] + 2-Deoxyadenosine [extracellular space] -> Sodium [cytosol] + 2-Deoxyadenosine [cytosol] | several | - | (SLC28A3) or (SLC28A1) | -